Generic genome-scale metabolic model of Homo sapiens (QuantitativeBiology/ai-hackathon-humangem): Pool reactions (part 2 of 2)
Organism: Homo sapiens
48 reactions and 11 genes.

34. 1-acylglycerol-3P-LD-PS pool (liver tissue) formation (MAR00558)
   0.0005 1-acylglycerol-3P-10,13,16,19-doco + 0.0005 1-acylglycerol-3P-10,13,16-docosa + 0.0005 1-acylglycerol-3P-10-heptade + 0.0005 1-acylglycerol-3P-11,14,17-eico + 0.0005 1-acylglycerol-3P-11,14-eicosa + 0.0005 1-acylglycerol-3P-11-docose + 0.0005 1-acylglycerol-3P-11-eico + 0.0005 1-acylglycerol-3P-12,15,18,21-tetra + 0.0005 1-acylglycerol-3P-13,16,19-doco + 0.0005 1-acylglycerol-3P-13,16-docosa + 0.0005 1-acylglycerol-3P-13-docose + 0.0005 1-acylglycerol-3P-13-eicose + 0.0005 1-acylglycerol-3P-13-octade + 0.0005 1-acylglycerol-3P-15-tetra + 0.0931 1-acylglycerol-3P-4,7,10,13,16,19-doco + 0.0055 1-acylglycerol-3P-4,7,10,13,16-docosa + 0.0286 1-acylglycerol-3P-5,8,11,14,17-eico + 0.0005 1-acylglycerol-3P-5,8,11-eico + 0.0005 1-acylglycerol-3P-5-tetrade + 0.0005 1-acylglycerol-3P-6,9,12,15,18,21-tetra + 0.0005 1-acylglycerol-3P-6,9,12,15,18-tetraco + 0.0025 1-acylglycerol-3P-6,9,12,15-octa + 0.0005 1-acylglycerol-3P-6,9-octa + 0.0329 1-acylglycerol-3P-7,10,13,16,19-docosa + 0.0043 1-acylglycerol-3P-7,10,13,16-docosa + 0.0058 1-acylglycerol-3P-7-hexade + 0.0005 1-acylglycerol-3P-7-octade + 0.0005 1-acylglycerol-3P-7-tetrade + 0.0174 1-acylglycerol-3P-8,11,14,17-eico + 0.0005 1-acylglycerol-3P-8,11-eico + 0.0005 1-acylglycerol-3P-9,12,15,18,21-tetra + 0.0005 1-acylglycerol-3P-9,12,15,18-tetraco + 0.0005 1-acylglycerol-3P-9-eicose + 0.0005 1-acylglycerol-3P-9-heptade + 0.0005 1-acylglycerol-3P-9-octade + 0.0005 1-acylglycerol-3P-9-tetrade + 0.2005 1-acylglycerol-3P-arach + 0.0131 1-acylglycerol-3P-cis-vac + 0.0089 1-acylglycerol-3P-dihomo-gamma + 0.0005 1-acylglycerol-3P-docosa + 0.0005 1-acylglycerol-3P-eico + 0.0011 1-acylglycerol-3P-gamma-lin + 0.0005 1-acylglycerol-3P-heneico + 0.0005 1-acylglycerol-3P-heptade + 0.0005 1-acylglycerol-3P-hexacosa + 0.0005 1-acylglycerol-3P-hexecose + 0.0005 1-acylglycerol-3P-laur + 0.0177 1-acylglycerol-3P-lin + 0.0035 1-acylglycerol-3P-linolen + 0.0055 1-acylglycerol-3P-myrist + 0.0005 1-acylglycerol-3P-nanode + 0.0323 1-acylglycerol-3P-ol + 0.0337 1-acylglycerol-3P-palm + 0.0005 1-acylglycerol-3P-palmn + 0.0005 1-acylglycerol-3P-pentade + 0.4731 1-acylglycerol-3P-stea + 0.0005 1-acylglycerol-3P-tetraco + 0.0005 1-acylglycerol-3P-trico + 0.0005 1-acylglycerol-3P-tridec → 1-acylglycerol-3P-LD-PS pool (liver tissue)  (cytosol)
   Evidence: PMID 16137926

35. 1-acylglycerol-3P-LD-PI pool (liver tissue) formation (MAR00559)
   0.0005 1-acylglycerol-3P-10,13,16,19-doco + 0.0005 1-acylglycerol-3P-10,13,16-docosa + 0.0005 1-acylglycerol-3P-10-heptade + 0.0005 1-acylglycerol-3P-11,14,17-eico + 0.0005 1-acylglycerol-3P-11,14-eicosa + 0.0005 1-acylglycerol-3P-11-docose + 0.0005 1-acylglycerol-3P-11-eico + 0.0005 1-acylglycerol-3P-12,15,18,21-tetra + 0.0005 1-acylglycerol-3P-13,16,19-doco + 0.0005 1-acylglycerol-3P-13,16-docosa + 0.0005 1-acylglycerol-3P-13-docose + 0.0005 1-acylglycerol-3P-13-eicose + 0.0005 1-acylglycerol-3P-13-octade + 0.0005 1-acylglycerol-3P-15-tetra + 0.0269 1-acylglycerol-3P-4,7,10,13,16,19-doco + 0.0124 1-acylglycerol-3P-4,7,10,13,16-docosa + 0.0043 1-acylglycerol-3P-5,8,11,14,17-eico + 0.0005 1-acylglycerol-3P-5,8,11-eico + 0.0005 1-acylglycerol-3P-5-tetrade + 0.0005 1-acylglycerol-3P-6,9,12,15,18,21-tetra + 0.0005 1-acylglycerol-3P-6,9,12,15,18-tetraco + 0.0027 1-acylglycerol-3P-6,9,12,15-octa + 0.0005 1-acylglycerol-3P-6,9-octa + 0.0101 1-acylglycerol-3P-7,10,13,16,19-docosa + 0.0031 1-acylglycerol-3P-7,10,13,16-docosa + 0.0053 1-acylglycerol-3P-7-hexade + 0.0005 1-acylglycerol-3P-7-octade + 0.0005 1-acylglycerol-3P-7-tetrade + 0.0179 1-acylglycerol-3P-8,11,14,17-eico + 0.0005 1-acylglycerol-3P-8,11-eico + 0.0005 1-acylglycerol-3P-9,12,15,18,21-tetra + 0.0005 1-acylglycerol-3P-9,12,15,18-tetraco + 0.0005 1-acylglycerol-3P-9-eicose + 0.0005 1-acylglycerol-3P-9-heptade + 0.0005 1-acylglycerol-3P-9-octade + 0.0005 1-acylglycerol-3P-9-tetrade + 0.2118 1-acylglycerol-3P-arach + 0.0266 1-acylglycerol-3P-cis-vac + 0.0228 1-acylglycerol-3P-dihomo-gamma + 0.0005 1-acylglycerol-3P-docosa + 0.0005 1-acylglycerol-3P-eico + 0.0012 1-acylglycerol-3P-gamma-lin + 0.0005 1-acylglycerol-3P-heneico + 0.0005 1-acylglycerol-3P-heptade + 0.0005 1-acylglycerol-3P-hexacosa + 0.0005 1-acylglycerol-3P-hexecose + 0.0005 1-acylglycerol-3P-laur + 0.0678 1-acylglycerol-3P-lin + 0.0019 1-acylglycerol-3P-linolen + 0.0056 1-acylglycerol-3P-myrist + 0.0005 1-acylglycerol-3P-nanode + 0.136 1-acylglycerol-3P-ol + 0.0678 1-acylglycerol-3P-palm + 0.0005 1-acylglycerol-3P-palmn + 0.0005 1-acylglycerol-3P-pentade + 0.3553 1-acylglycerol-3P-stea + 0.0005 1-acylglycerol-3P-tetraco + 0.0005 1-acylglycerol-3P-trico + 0.0005 1-acylglycerol-3P-tridec → 1-acylglycerol-3P-LD-PI pool (liver tissue)  (cytosol)
   Evidence: PMID 16137927

36. 1-acylglycerol-3P-LD-SM pool (liver tissue) formation (MAR00560)
   0.002 1-acylglycerol-3P-10,13,16,19-doco + 0.002 1-acylglycerol-3P-10,13,16-docosa + 0.002 1-acylglycerol-3P-10-heptade + 0.002 1-acylglycerol-3P-11,14,17-eico + 0.002 1-acylglycerol-3P-11,14-eicosa + 0.002 1-acylglycerol-3P-11-docose + 0.002 1-acylglycerol-3P-11-eico + 0.002 1-acylglycerol-3P-12,15,18,21-tetra + 0.002 1-acylglycerol-3P-13,16,19-doco + 0.002 1-acylglycerol-3P-13,16-docosa + 0.002 1-acylglycerol-3P-13-docose + 0.002 1-acylglycerol-3P-13-eicose + 0.002 1-acylglycerol-3P-13-octade + 0.002 1-acylglycerol-3P-15-tetra + 0.003 1-acylglycerol-3P-4,7,10,13,16,19-doco + 0.002 1-acylglycerol-3P-4,7,10,13,16-docosa + 0.0068 1-acylglycerol-3P-5,8,11,14,17-eico + 0.002 1-acylglycerol-3P-5,8,11-eico + 0.002 1-acylglycerol-3P-5-tetrade + 0.002 1-acylglycerol-3P-6,9,12,15,18,21-tetra + 0.002 1-acylglycerol-3P-6,9,12,15,18-tetraco + 0.002 1-acylglycerol-3P-6,9,12,15-octa + 0.002 1-acylglycerol-3P-6,9-octa + 0.002 1-acylglycerol-3P-7,10,13,16,19-docosa + 0.002 1-acylglycerol-3P-7,10,13,16-docosa + 0.0358 1-acylglycerol-3P-7-hexade + 0.002 1-acylglycerol-3P-7-octade + 0.002 1-acylglycerol-3P-7-tetrade + 0.002 1-acylglycerol-3P-8,11,14,17-eico + 0.002 1-acylglycerol-3P-8,11-eico + 0.002 1-acylglycerol-3P-9,12,15,18,21-tetra + 0.002 1-acylglycerol-3P-9,12,15,18-tetraco + 0.002 1-acylglycerol-3P-9-eicose + 0.002 1-acylglycerol-3P-9-heptade + 0.002 1-acylglycerol-3P-9-octade + 0.002 1-acylglycerol-3P-9-tetrade + 0.0136 1-acylglycerol-3P-arach + 0.0453 1-acylglycerol-3P-cis-vac + 0.002 1-acylglycerol-3P-dihomo-gamma + 0.002 1-acylglycerol-3P-docosa + 0.002 1-acylglycerol-3P-eico + 0.002 1-acylglycerol-3P-gamma-lin + 0.002 1-acylglycerol-3P-heneico + 0.002 1-acylglycerol-3P-heptade + 0.002 1-acylglycerol-3P-hexacosa + 0.002 1-acylglycerol-3P-hexecose + 0.002 1-acylglycerol-3P-laur + 0.025 1-acylglycerol-3P-lin + 0.0075 1-acylglycerol-3P-linolen + 0.011 1-acylglycerol-3P-myrist + 0.002 1-acylglycerol-3P-nanode + 0.061 1-acylglycerol-3P-ol + 0.557 1-acylglycerol-3P-palm + 0.002 1-acylglycerol-3P-palmn + 0.002 1-acylglycerol-3P-pentade + 0.138 1-acylglycerol-3P-stea + 0.002 1-acylglycerol-3P-tetraco + 0.002 1-acylglycerol-3P-trico + 0.002 1-acylglycerol-3P-tridec → 1-acylglycerol-3P-LD-SM pool (liver tissue)  (cytosol)
   Evidence: PMID 16137928

37. 1-acylglycerol-3P-bile-PC pool formation (MAR00561)
   0.0001 1-acylglycerol-3P-10,13,16,19-doco + 0.0001 1-acylglycerol-3P-10,13,16-docosa + 0.0001 1-acylglycerol-3P-10-heptade + 0.0001 1-acylglycerol-3P-11,14,17-eico + 0.0001 1-acylglycerol-3P-11,14-eicosa + 0.0001 1-acylglycerol-3P-11-docose + 0.0001 1-acylglycerol-3P-11-eico + 0.0001 1-acylglycerol-3P-12,15,18,21-tetra + 0.0001 1-acylglycerol-3P-13,16,19-doco + 0.0001 1-acylglycerol-3P-13,16-docosa + 0.0001 1-acylglycerol-3P-13-docose + 0.0001 1-acylglycerol-3P-13-eicose + 0.0001 1-acylglycerol-3P-13-octade + 0.0001 1-acylglycerol-3P-15-tetra + 0.0081 1-acylglycerol-3P-4,7,10,13,16,19-doco + 0.0016 1-acylglycerol-3P-4,7,10,13,16-docosa + 0.0003 1-acylglycerol-3P-5,8,11,14,17-eico + 0.0001 1-acylglycerol-3P-5,8,11-eico + 0.0001 1-acylglycerol-3P-5-tetrade + 0.0001 1-acylglycerol-3P-6,9,12,15,18,21-tetra + 0.0001 1-acylglycerol-3P-6,9,12,15,18-tetraco + 0.0025 1-acylglycerol-3P-6,9,12,15-octa + 0.0001 1-acylglycerol-3P-6,9-octa + 0.0018 1-acylglycerol-3P-7,10,13,16,19-docosa + 0.0032 1-acylglycerol-3P-7,10,13,16-docosa + 0.0229 1-acylglycerol-3P-7-hexade + 0.0001 1-acylglycerol-3P-7-octade + 0.0001 1-acylglycerol-3P-7-tetrade + 0.0001 1-acylglycerol-3P-8,11,14,17-eico + 0.0001 1-acylglycerol-3P-8,11-eico + 0.0001 1-acylglycerol-3P-9,12,15,18,21-tetra + 0.0001 1-acylglycerol-3P-9,12,15,18-tetraco + 0.0001 1-acylglycerol-3P-9-eicose + 0.0001 1-acylglycerol-3P-9-heptade + 0.0001 1-acylglycerol-3P-9-octade + 0.0001 1-acylglycerol-3P-9-tetrade + 0.0521 1-acylglycerol-3P-arach + 0.0217 1-acylglycerol-3P-cis-vac + 0.0023 1-acylglycerol-3P-dihomo-gamma + 0.0001 1-acylglycerol-3P-docosa + 0.0001 1-acylglycerol-3P-eico + 0.003 1-acylglycerol-3P-gamma-lin + 0.0001 1-acylglycerol-3P-heneico + 0.0001 1-acylglycerol-3P-heptade + 0.0001 1-acylglycerol-3P-hexacosa + 0.0001 1-acylglycerol-3P-hexecose + 0.0001 1-acylglycerol-3P-laur + 0.281 1-acylglycerol-3P-lin + 0.0119 1-acylglycerol-3P-linolen + 0.0024 1-acylglycerol-3P-myrist + 0.0001 1-acylglycerol-3P-nanode + 0.4226 1-acylglycerol-3P-ol + 0.12 1-acylglycerol-3P-palm + 0.0001 1-acylglycerol-3P-palmn + 0.0001 1-acylglycerol-3P-pentade + 0.0384 1-acylglycerol-3P-stea + 0.0001 1-acylglycerol-3P-tetraco + 0.0001 1-acylglycerol-3P-trico + 0.0001 1-acylglycerol-3P-tridec → 1-acylglycerol-3P-bile-PC pool  (cytosol)
   Evidence: PMID 3111757

38. acyl-CoA pool formation and breakdown (MAR10036)
   acyl-CoA pool ⇌ 0.0004 (10Z)-heptadecenoyl-CoA + 0.0004 (11Z)-docosenoyl-CoA + 0.0004 (11Z)-eicosenoyl-CoA + 0.0004 (11Z,14Z)-eicosadienoyl-CoA + 0.0004 (11Z,14Z,17Z)-eicosatrienoyl-CoA + 0.0004 (13Z)-docosenoyl-CoA + 0.0004 (13Z)-eicosenoyl-CoA + 0.0004 (13Z)-octadecenoyl-CoA + 0.0004 (13Z,16Z)-docosadienoyl-CoA + 0.0004 (15Z)-tetracosenoyl-CoA + 0.0038 (4Z,7Z,10Z,13Z,16Z)-docosapentaenoyl-CoA + 0.0278 (4Z,7Z,10Z,13Z,16Z,19Z)-docosahexaenoyl-CoA + 0.0004 (5Z,8Z,11Z)-eicosatrienoyl-CoA + 0.0116 (5Z,8Z,11Z,14Z,17Z)-eicosapentaenoyl-CoA + 0.0004 (6Z,9Z)-octadecadienoyl-CoA + 0.0025 (6Z,9Z,12Z,15Z)-octadecatetraenoyl-CoA + 0.0004 (6Z,9Z,12Z,15Z,18Z)-tetracosapentaenoyl-CoA + 0.0004 (6Z,9Z,12Z,15Z,18Z,21Z)-tetracosahexaenoyl-CoA + 0.0004 (7Z)-octadecenoyl-CoA + 0.0004 (7Z)-tetradecenoyl-CoA + 0.0014 (7Z,10Z,13Z,16Z)-docosatetraenoyl-CoA + 0.0059 (7Z,10Z,13Z,16Z,19Z)-docosapentaenoyl-CoA + 0.0004 (8Z,11Z)-eicosadienoyl-CoA + 0.0115 (8Z,11Z,14Z,17Z)-eicosatetraenoyl-CoA + 0.0004 (9E)-octadecenoyl-CoA + 0.0004 (9E)-tetradecenoyl-CoA + 0.0004 (9Z,12Z,15Z,18Z)-tetracosatetraenoyl-CoA + 0.0004 (9Z,12Z,15Z,18Z,21Z)-tetracosapentaenoyl-CoA + 0.0004 10,13,16,19-docosatetraenoyl-CoA + 0.0004 10,13,16-docosatrienoyl-CoA + 0.0004 12,15,18,21-tetracosatetraenoyl-CoA + 0.0004 13,16,19-docosatrienoyl-CoA + 0.0004 5-tetradecenoyl-CoA + 0.0004 7-hexadecenoyl-CoA + 0.0004 9-eicosenoyl-CoA + 0.0004 9-heptadecenoyl-CoA + 0.1083 arachidonoyl-CoA + 0.025 cis-vaccenoyl-CoA + 0.0215 dihomo-gamma-linolenoyl-CoA + 0.0004 docosanoyl-CoA + 0.0004 eicosanoyl-CoA + 0.0029 gamma-linolenoyl-CoA + 0.0004 heneicosanoyl-CoA + 0.0004 heptadecanoyl-CoA + 0.0004 hexacosanoyl-CoA + 0.0004 hexacosenoyl-CoA + 0.0004 lauroyl-CoA + 0.0084 linolenoyl-CoA + 0.1915 linoleoyl-CoA + 0.0133 myristoyl-CoA + 0.0004 nonadecanoyl-CoA + 0.1545 oleoyl-CoA + 0.0219 palmitoleoyl-CoA + 0.222 palmitoyl-CoA + 0.0004 pentadecanoyl-CoA + 0.1498 stearoyl-CoA + 0.0004 tetracosanoyl-CoA + 0.0004 tricosanoyl-CoA + 0.0004 tridecanoyl-CoA  (cytosol)

39. acyl-CoA-CL pool (liver tissue) formation (MAR00545)
   0.0001 (10Z)-heptadecenoyl-CoA + 0.0001 (11Z)-docosenoyl-CoA + 0.0001 (11Z)-eicosenoyl-CoA + 0.0001 (11Z,14Z)-eicosadienoyl-CoA + 0.0001 (11Z,14Z,17Z)-eicosatrienoyl-CoA + 0.0001 (13Z)-docosenoyl-CoA + 0.0001 (13Z)-eicosenoyl-CoA + 0.0001 (13Z)-octadecenoyl-CoA + 0.0001 (13Z,16Z)-docosadienoyl-CoA + 0.0001 (15Z)-tetracosenoyl-CoA + 0.0008 (4Z,7Z,10Z,13Z,16Z)-docosapentaenoyl-CoA + 0.0268 (4Z,7Z,10Z,13Z,16Z,19Z)-docosahexaenoyl-CoA + 0.0001 (5Z,8Z,11Z)-eicosatrienoyl-CoA + 0.0068 (5Z,8Z,11Z,14Z,17Z)-eicosapentaenoyl-CoA + 0.0001 (6Z,9Z)-octadecadienoyl-CoA + 0.0024 (6Z,9Z,12Z,15Z)-octadecatetraenoyl-CoA + 0.0001 (6Z,9Z,12Z,15Z,18Z)-tetracosapentaenoyl-CoA + 0.0001 (6Z,9Z,12Z,15Z,18Z,21Z)-tetracosahexaenoyl-CoA + 0.0001 (7Z)-octadecenoyl-CoA + 0.0001 (7Z)-tetradecenoyl-CoA + 0.0008 (7Z,10Z,13Z,16Z)-docosatetraenoyl-CoA + 0.0053 (7Z,10Z,13Z,16Z,19Z)-docosapentaenoyl-CoA + 0.0001 (8Z,11Z)-eicosadienoyl-CoA + 0.0001 (8Z,11Z,14Z,17Z)-eicosatetraenoyl-CoA + 0.0001 (9E)-octadecenoyl-CoA + 0.0001 (9E)-tetradecenoyl-CoA + 0.0001 (9Z,12Z,15Z,18Z)-tetracosatetraenoyl-CoA + 0.0001 (9Z,12Z,15Z,18Z,21Z)-tetracosapentaenoyl-CoA + 0.0001 10,13,16,19-docosatetraenoyl-CoA + 0.0001 10,13,16-docosatrienoyl-CoA + 0.0001 12,15,18,21-tetracosatetraenoyl-CoA + 0.0001 13,16,19-docosatrienoyl-CoA + 0.0001 5-tetradecenoyl-CoA + 0.0288 7-hexadecenoyl-CoA + 0.0001 9-eicosenoyl-CoA + 0.0001 9-heptadecenoyl-CoA + 0.0544 arachidonoyl-CoA + 0.0241 cis-vaccenoyl-CoA + 0.0091 dihomo-gamma-linolenoyl-CoA + 0.0001 docosanoyl-CoA + 0.0001 eicosanoyl-CoA + 0.0048 gamma-linolenoyl-CoA + 0.0001 heneicosanoyl-CoA + 0.0001 heptadecanoyl-CoA + 0.0001 hexacosanoyl-CoA + 0.0001 hexacosenoyl-CoA + 0.0001 lauroyl-CoA + 0.0031 linolenoyl-CoA + 0.16 linoleoyl-CoA + 0.0174 myristoyl-CoA + 0.0001 nonadecanoyl-CoA + 0.2632 oleoyl-CoA + 0.0001 palmitoleoyl-CoA + 0.27 palmitoyl-CoA + 0.0001 pentadecanoyl-CoA + 0.118 stearoyl-CoA + 0.0001 tetracosanoyl-CoA + 0.0001 tricosanoyl-CoA + 0.0001 tridecanoyl-CoA → acyl-CoA-CL pool (liver tissue)  (cytosol)
   Evidence: PMID 1550861

40. acyl-CoA-LD-TG2 pool (liver tissue) formation (MAR00546)
   0.0001 (10Z)-heptadecenoyl-CoA + 0.0001 (11Z)-docosenoyl-CoA + 0.0001 (11Z)-eicosenoyl-CoA + 0.0001 (11Z,14Z)-eicosadienoyl-CoA + 0.0001 (11Z,14Z,17Z)-eicosatrienoyl-CoA + 0.0001 (13Z)-docosenoyl-CoA + 0.0001 (13Z)-eicosenoyl-CoA + 0.0001 (13Z)-octadecenoyl-CoA + 0.0001 (13Z,16Z)-docosadienoyl-CoA + 0.0001 (15Z)-tetracosenoyl-CoA + 0.0016 (4Z,7Z,10Z,13Z,16Z)-docosapentaenoyl-CoA + 0.0081 (4Z,7Z,10Z,13Z,16Z,19Z)-docosahexaenoyl-CoA + 0.0001 (5Z,8Z,11Z)-eicosatrienoyl-CoA + 0.0003 (5Z,8Z,11Z,14Z,17Z)-eicosapentaenoyl-CoA + 0.0001 (6Z,9Z)-octadecadienoyl-CoA + 0.0025 (6Z,9Z,12Z,15Z)-octadecatetraenoyl-CoA + 0.0001 (6Z,9Z,12Z,15Z,18Z)-tetracosapentaenoyl-CoA + 0.0001 (6Z,9Z,12Z,15Z,18Z,21Z)-tetracosahexaenoyl-CoA + 0.0001 (7Z)-octadecenoyl-CoA + 0.0001 (7Z)-tetradecenoyl-CoA + 0.0032 (7Z,10Z,13Z,16Z)-docosatetraenoyl-CoA + 0.0018 (7Z,10Z,13Z,16Z,19Z)-docosapentaenoyl-CoA + 0.0001 (8Z,11Z)-eicosadienoyl-CoA + 0.0001 (8Z,11Z,14Z,17Z)-eicosatetraenoyl-CoA + 0.0001 (9E)-octadecenoyl-CoA + 0.0001 (9E)-tetradecenoyl-CoA + 0.0001 (9Z,12Z,15Z,18Z)-tetracosatetraenoyl-CoA + 0.0001 (9Z,12Z,15Z,18Z,21Z)-tetracosapentaenoyl-CoA + 0.0001 10,13,16,19-docosatetraenoyl-CoA + 0.0001 10,13,16-docosatrienoyl-CoA + 0.0001 12,15,18,21-tetracosatetraenoyl-CoA + 0.0001 13,16,19-docosatrienoyl-CoA + 0.0001 5-tetradecenoyl-CoA + 0.0229 7-hexadecenoyl-CoA + 0.0001 9-eicosenoyl-CoA + 0.0001 9-heptadecenoyl-CoA + 0.0521 arachidonoyl-CoA + 0.0217 cis-vaccenoyl-CoA + 0.0023 dihomo-gamma-linolenoyl-CoA + 0.0001 docosanoyl-CoA + 0.0001 eicosanoyl-CoA + 0.003 gamma-linolenoyl-CoA + 0.0001 heneicosanoyl-CoA + 0.0001 heptadecanoyl-CoA + 0.0001 hexacosanoyl-CoA + 0.0001 hexacosenoyl-CoA + 0.0001 lauroyl-CoA + 0.0119 linolenoyl-CoA + 0.281 linoleoyl-CoA + 0.0024 myristoyl-CoA + 0.0001 nonadecanoyl-CoA + 0.4226 oleoyl-CoA + 0.0001 palmitoleoyl-CoA + 0.12 palmitoyl-CoA + 0.0001 pentadecanoyl-CoA + 0.0384 stearoyl-CoA + 0.0001 tetracosanoyl-CoA + 0.0001 tricosanoyl-CoA + 0.0001 tridecanoyl-CoA → acyl-CoA-LD-TG2 pool (liver tissue)  (cytosol)
   Evidence: PMID 16137923

41. acyl-CoA-LD-TG3 pool (liver tissue) formation (MAR00547)
   0.0001 (10Z)-heptadecenoyl-CoA + 0.0001 (11Z)-docosenoyl-CoA + 0.0001 (11Z)-eicosenoyl-CoA + 0.0001 (11Z,14Z)-eicosadienoyl-CoA + 0.0001 (11Z,14Z,17Z)-eicosatrienoyl-CoA + 0.0001 (13Z)-docosenoyl-CoA + 0.0001 (13Z)-eicosenoyl-CoA + 0.0001 (13Z)-octadecenoyl-CoA + 0.0001 (13Z,16Z)-docosadienoyl-CoA + 0.0001 (15Z)-tetracosenoyl-CoA + 0.0011 (4Z,7Z,10Z,13Z,16Z)-docosapentaenoyl-CoA + 0.0221 (4Z,7Z,10Z,13Z,16Z,19Z)-docosahexaenoyl-CoA + 0.0001 (5Z,8Z,11Z)-eicosatrienoyl-CoA + 0.0035 (5Z,8Z,11Z,14Z,17Z)-eicosapentaenoyl-CoA + 0.0001 (6Z,9Z)-octadecadienoyl-CoA + 0.0026 (6Z,9Z,12Z,15Z)-octadecatetraenoyl-CoA + 0.0001 (6Z,9Z,12Z,15Z,18Z)-tetracosapentaenoyl-CoA + 0.0001 (6Z,9Z,12Z,15Z,18Z,21Z)-tetracosahexaenoyl-CoA + 0.0001 (7Z)-octadecenoyl-CoA + 0.0001 (7Z)-tetradecenoyl-CoA + 0.0022 (7Z,10Z,13Z,16Z)-docosatetraenoyl-CoA + 0.0038 (7Z,10Z,13Z,16Z,19Z)-docosapentaenoyl-CoA + 0.0001 (8Z,11Z)-eicosadienoyl-CoA + 0.0001 (8Z,11Z,14Z,17Z)-eicosatetraenoyl-CoA + 0.0001 (9E)-octadecenoyl-CoA + 0.0001 (9E)-tetradecenoyl-CoA + 0.0001 (9Z,12Z,15Z,18Z)-tetracosatetraenoyl-CoA + 0.0001 (9Z,12Z,15Z,18Z,21Z)-tetracosapentaenoyl-CoA + 0.0001 10,13,16,19-docosatetraenoyl-CoA + 0.0001 10,13,16-docosatrienoyl-CoA + 0.0001 12,15,18,21-tetracosatetraenoyl-CoA + 0.0001 13,16,19-docosatrienoyl-CoA + 0.0001 5-tetradecenoyl-CoA + 0.014 7-hexadecenoyl-CoA + 0.0001 9-eicosenoyl-CoA + 0.0001 9-heptadecenoyl-CoA + 0.0264 arachidonoyl-CoA + 0.0194 cis-vaccenoyl-CoA + 0.0141 dihomo-gamma-linolenoyl-CoA + 0.0001 docosanoyl-CoA + 0.0001 eicosanoyl-CoA + 0.0081 gamma-linolenoyl-CoA + 0.0001 heneicosanoyl-CoA + 0.0001 heptadecanoyl-CoA + 0.0001 hexacosanoyl-CoA + 0.0001 hexacosenoyl-CoA + 0.0001 lauroyl-CoA + 0.0023 linolenoyl-CoA + 0.278 linoleoyl-CoA + 0.003 myristoyl-CoA + 0.0001 nonadecanoyl-CoA + 0.4519 oleoyl-CoA + 0.0001 palmitoleoyl-CoA + 0.0849 palmitoyl-CoA + 0.0001 pentadecanoyl-CoA + 0.0584 stearoyl-CoA + 0.0001 tetracosanoyl-CoA + 0.0001 tricosanoyl-CoA + 0.0001 tridecanoyl-CoA → acyl-CoA-LD-TG3 pool (liver tissue)  (cytosol)
   Evidence: PMID 16137924

42. acyl-CoA-LD-PC pool (liver tissue) formation (MAR00548)
   0.0005 (10Z)-heptadecenoyl-CoA + 0.0005 (11Z)-docosenoyl-CoA + 0.0005 (11Z)-eicosenoyl-CoA + 0.0005 (11Z,14Z)-eicosadienoyl-CoA + 0.0005 (11Z,14Z,17Z)-eicosatrienoyl-CoA + 0.0005 (13Z)-docosenoyl-CoA + 0.0005 (13Z)-eicosenoyl-CoA + 0.0005 (13Z)-octadecenoyl-CoA + 0.0005 (13Z,16Z)-docosadienoyl-CoA + 0.0005 (15Z)-tetracosenoyl-CoA + 0.0039 (4Z,7Z,10Z,13Z,16Z)-docosapentaenoyl-CoA + 0.0252 (4Z,7Z,10Z,13Z,16Z,19Z)-docosahexaenoyl-CoA + 0.0005 (5Z,8Z,11Z)-eicosatrienoyl-CoA + 0.0109 (5Z,8Z,11Z,14Z,17Z)-eicosapentaenoyl-CoA + 0.0005 (6Z,9Z)-octadecadienoyl-CoA + 0.0026 (6Z,9Z,12Z,15Z)-octadecatetraenoyl-CoA + 0.0005 (6Z,9Z,12Z,15Z,18Z)-tetracosapentaenoyl-CoA + 0.0005 (6Z,9Z,12Z,15Z,18Z,21Z)-tetracosahexaenoyl-CoA + 0.0005 (7Z)-octadecenoyl-CoA + 0.0005 (7Z)-tetradecenoyl-CoA + 0.0011 (7Z,10Z,13Z,16Z)-docosatetraenoyl-CoA + 0.0056 (7Z,10Z,13Z,16Z,19Z)-docosapentaenoyl-CoA + 0.0005 (8Z,11Z)-eicosadienoyl-CoA + 0.0178 (8Z,11Z,14Z,17Z)-eicosatetraenoyl-CoA + 0.0005 (9E)-octadecenoyl-CoA + 0.0005 (9E)-tetradecenoyl-CoA + 0.0005 (9Z,12Z,15Z,18Z)-tetracosatetraenoyl-CoA + 0.0005 (9Z,12Z,15Z,18Z,21Z)-tetracosapentaenoyl-CoA + 0.0005 10,13,16,19-docosatetraenoyl-CoA + 0.0005 10,13,16-docosatrienoyl-CoA + 0.0005 12,15,18,21-tetracosatetraenoyl-CoA + 0.0005 13,16,19-docosatrienoyl-CoA + 0.0005 5-tetradecenoyl-CoA + 0.0105 7-hexadecenoyl-CoA + 0.0005 9-eicosenoyl-CoA + 0.0005 9-heptadecenoyl-CoA + 0.0709 arachidonoyl-CoA + 0.0271 cis-vaccenoyl-CoA + 0.0228 dihomo-gamma-linolenoyl-CoA + 0.0005 docosanoyl-CoA + 0.0005 eicosanoyl-CoA + 0.0036 gamma-linolenoyl-CoA + 0.0005 heneicosanoyl-CoA + 0.0005 heptadecanoyl-CoA + 0.0005 hexacosanoyl-CoA + 0.0005 hexacosenoyl-CoA + 0.0005 lauroyl-CoA + 0.0047 linolenoyl-CoA + 0.2479 linoleoyl-CoA + 0.0054 myristoyl-CoA + 0.0005 nonadecanoyl-CoA + 0.1143 oleoyl-CoA + 0.0005 palmitoleoyl-CoA + 0.2781 palmitoyl-CoA + 0.0005 pentadecanoyl-CoA + 0.1271 stearoyl-CoA + 0.0005 tetracosanoyl-CoA + 0.0005 tricosanoyl-CoA + 0.0005 tridecanoyl-CoA → acyl-CoA-LD-PC pool (liver tissue)  (cytosol)
   Evidence: PMID 16137925

43. acyl-CoA-LD-PE pool (liver tissue) formation (MAR00549)
   0.0005 (10Z)-heptadecenoyl-CoA + 0.0005 (11Z)-docosenoyl-CoA + 0.0005 (11Z)-eicosenoyl-CoA + 0.0005 (11Z,14Z)-eicosadienoyl-CoA + 0.0005 (11Z,14Z,17Z)-eicosatrienoyl-CoA + 0.0005 (13Z)-docosenoyl-CoA + 0.0005 (13Z)-eicosenoyl-CoA + 0.0005 (13Z)-octadecenoyl-CoA + 0.0005 (13Z,16Z)-docosadienoyl-CoA + 0.0005 (15Z)-tetracosenoyl-CoA + 0.0052 (4Z,7Z,10Z,13Z,16Z)-docosapentaenoyl-CoA + 0.0459 (4Z,7Z,10Z,13Z,16Z,19Z)-docosahexaenoyl-CoA + 0.0005 (5Z,8Z,11Z)-eicosatrienoyl-CoA + 0.0221 (5Z,8Z,11Z,14Z,17Z)-eicosapentaenoyl-CoA + 0.0005 (6Z,9Z)-octadecadienoyl-CoA + 0.0025 (6Z,9Z,12Z,15Z)-octadecatetraenoyl-CoA + 0.0005 (6Z,9Z,12Z,15Z,18Z)-tetracosapentaenoyl-CoA + 0.0005 (6Z,9Z,12Z,15Z,18Z,21Z)-tetracosahexaenoyl-CoA + 0.0005 (7Z)-octadecenoyl-CoA + 0.0005 (7Z)-tetradecenoyl-CoA + 0.0007 (7Z,10Z,13Z,16Z)-docosatetraenoyl-CoA + 0.0067 (7Z,10Z,13Z,16Z,19Z)-docosapentaenoyl-CoA + 0.0005 (8Z,11Z)-eicosadienoyl-CoA + 0.0163 (8Z,11Z,14Z,17Z)-eicosatetraenoyl-CoA + 0.0005 (9E)-octadecenoyl-CoA + 0.0005 (9E)-tetradecenoyl-CoA + 0.0005 (9Z,12Z,15Z,18Z)-tetracosatetraenoyl-CoA + 0.0005 (9Z,12Z,15Z,18Z,21Z)-tetracosapentaenoyl-CoA + 0.0005 10,13,16,19-docosatetraenoyl-CoA + 0.0005 10,13,16-docosatrienoyl-CoA + 0.0005 12,15,18,21-tetracosatetraenoyl-CoA + 0.0005 13,16,19-docosatrienoyl-CoA + 0.0005 5-tetradecenoyl-CoA + 0.0327 7-hexadecenoyl-CoA + 0.0005 9-eicosenoyl-CoA + 0.0005 9-heptadecenoyl-CoA + 0.2125 arachidonoyl-CoA + 0.0285 cis-vaccenoyl-CoA + 0.0411 dihomo-gamma-linolenoyl-CoA + 0.0005 docosanoyl-CoA + 0.0005 eicosanoyl-CoA + 0.0011 gamma-linolenoyl-CoA + 0.0005 heneicosanoyl-CoA + 0.0005 heptadecanoyl-CoA + 0.0005 hexacosanoyl-CoA + 0.0005 hexacosenoyl-CoA + 0.0005 lauroyl-CoA + 0.0166 linolenoyl-CoA + 0.1312 linoleoyl-CoA + 0.0319 myristoyl-CoA + 0.0005 nonadecanoyl-CoA + 0.0619 oleoyl-CoA + 0.0005 palmitoleoyl-CoA + 0.1243 palmitoyl-CoA + 0.0005 pentadecanoyl-CoA + 0.1983 stearoyl-CoA + 0.0005 tetracosanoyl-CoA + 0.0005 tricosanoyl-CoA + 0.0005 tridecanoyl-CoA → acyl-CoA-LD-PE pool (liver tissue)  (cytosol)
   Evidence: PMID 16137926

44. acyl-CoA-LD-PS pool (liver tissue) formation (MAR00550)
   0.0005 (10Z)-heptadecenoyl-CoA + 0.0005 (11Z)-docosenoyl-CoA + 0.0005 (11Z)-eicosenoyl-CoA + 0.0005 (11Z,14Z)-eicosadienoyl-CoA + 0.0005 (11Z,14Z,17Z)-eicosatrienoyl-CoA + 0.0005 (13Z)-docosenoyl-CoA + 0.0005 (13Z)-eicosenoyl-CoA + 0.0005 (13Z)-octadecenoyl-CoA + 0.0005 (13Z,16Z)-docosadienoyl-CoA + 0.0005 (15Z)-tetracosenoyl-CoA + 0.0055 (4Z,7Z,10Z,13Z,16Z)-docosapentaenoyl-CoA + 0.0931 (4Z,7Z,10Z,13Z,16Z,19Z)-docosahexaenoyl-CoA + 0.0005 (5Z,8Z,11Z)-eicosatrienoyl-CoA + 0.0286 (5Z,8Z,11Z,14Z,17Z)-eicosapentaenoyl-CoA + 0.0005 (6Z,9Z)-octadecadienoyl-CoA + 0.0025 (6Z,9Z,12Z,15Z)-octadecatetraenoyl-CoA + 0.0005 (6Z,9Z,12Z,15Z,18Z)-tetracosapentaenoyl-CoA + 0.0005 (6Z,9Z,12Z,15Z,18Z,21Z)-tetracosahexaenoyl-CoA + 0.0005 (7Z)-octadecenoyl-CoA + 0.0005 (7Z)-tetradecenoyl-CoA + 0.0043 (7Z,10Z,13Z,16Z)-docosatetraenoyl-CoA + 0.0329 (7Z,10Z,13Z,16Z,19Z)-docosapentaenoyl-CoA + 0.0005 (8Z,11Z)-eicosadienoyl-CoA + 0.0174 (8Z,11Z,14Z,17Z)-eicosatetraenoyl-CoA + 0.0005 (9E)-octadecenoyl-CoA + 0.0005 (9E)-tetradecenoyl-CoA + 0.0005 (9Z,12Z,15Z,18Z)-tetracosatetraenoyl-CoA + 0.0005 (9Z,12Z,15Z,18Z,21Z)-tetracosapentaenoyl-CoA + 0.0005 10,13,16,19-docosatetraenoyl-CoA + 0.0005 10,13,16-docosatrienoyl-CoA + 0.0005 12,15,18,21-tetracosatetraenoyl-CoA + 0.0005 13,16,19-docosatrienoyl-CoA + 0.0005 5-tetradecenoyl-CoA + 0.0058 7-hexadecenoyl-CoA + 0.0005 9-eicosenoyl-CoA + 0.0005 9-heptadecenoyl-CoA + 0.2005 arachidonoyl-CoA + 0.0131 cis-vaccenoyl-CoA + 0.0089 dihomo-gamma-linolenoyl-CoA + 0.0005 docosanoyl-CoA + 0.0005 eicosanoyl-CoA + 0.0011 gamma-linolenoyl-CoA + 0.0005 heneicosanoyl-CoA + 0.0005 heptadecanoyl-CoA + 0.0005 hexacosanoyl-CoA + 0.0005 hexacosenoyl-CoA + 0.0005 lauroyl-CoA + 0.0035 linolenoyl-CoA + 0.0177 linoleoyl-CoA + 0.0055 myristoyl-CoA + 0.0005 nonadecanoyl-CoA + 0.0323 oleoyl-CoA + 0.0005 palmitoleoyl-CoA + 0.0337 palmitoyl-CoA + 0.0005 pentadecanoyl-CoA + 0.4731 stearoyl-CoA + 0.0005 tetracosanoyl-CoA + 0.0005 tricosanoyl-CoA + 0.0005 tridecanoyl-CoA → acyl-CoA-LD-PS pool (liver tissue)  (cytosol)
   Evidence: PMID 16137927

45. acyl-CoA-LD-PI pool (liver tissue) formation (MAR00551)
   0.0005 (10Z)-heptadecenoyl-CoA + 0.0005 (11Z)-docosenoyl-CoA + 0.0005 (11Z)-eicosenoyl-CoA + 0.0005 (11Z,14Z)-eicosadienoyl-CoA + 0.0005 (11Z,14Z,17Z)-eicosatrienoyl-CoA + 0.0005 (13Z)-docosenoyl-CoA + 0.0005 (13Z)-eicosenoyl-CoA + 0.0005 (13Z)-octadecenoyl-CoA + 0.0005 (13Z,16Z)-docosadienoyl-CoA + 0.0005 (15Z)-tetracosenoyl-CoA + 0.0124 (4Z,7Z,10Z,13Z,16Z)-docosapentaenoyl-CoA + 0.0269 (4Z,7Z,10Z,13Z,16Z,19Z)-docosahexaenoyl-CoA + 0.0005 (5Z,8Z,11Z)-eicosatrienoyl-CoA + 0.0043 (5Z,8Z,11Z,14Z,17Z)-eicosapentaenoyl-CoA + 0.0005 (6Z,9Z)-octadecadienoyl-CoA + 0.0027 (6Z,9Z,12Z,15Z)-octadecatetraenoyl-CoA + 0.0005 (6Z,9Z,12Z,15Z,18Z)-tetracosapentaenoyl-CoA + 0.0005 (6Z,9Z,12Z,15Z,18Z,21Z)-tetracosahexaenoyl-CoA + 0.0005 (7Z)-octadecenoyl-CoA + 0.0005 (7Z)-tetradecenoyl-CoA + 0.0031 (7Z,10Z,13Z,16Z)-docosatetraenoyl-CoA + 0.0101 (7Z,10Z,13Z,16Z,19Z)-docosapentaenoyl-CoA + 0.0005 (8Z,11Z)-eicosadienoyl-CoA + 0.0179 (8Z,11Z,14Z,17Z)-eicosatetraenoyl-CoA + 0.0005 (9E)-octadecenoyl-CoA + 0.0005 (9E)-tetradecenoyl-CoA + 0.0005 (9Z,12Z,15Z,18Z)-tetracosatetraenoyl-CoA + 0.0005 (9Z,12Z,15Z,18Z,21Z)-tetracosapentaenoyl-CoA + 0.0005 10,13,16,19-docosatetraenoyl-CoA + 0.0005 10,13,16-docosatrienoyl-CoA + 0.0005 12,15,18,21-tetracosatetraenoyl-CoA + 0.0005 13,16,19-docosatrienoyl-CoA + 0.0005 5-tetradecenoyl-CoA + 0.0053 7-hexadecenoyl-CoA + 0.0005 9-eicosenoyl-CoA + 0.0005 9-heptadecenoyl-CoA + 0.2118 arachidonoyl-CoA + 0.0266 cis-vaccenoyl-CoA + 0.0228 dihomo-gamma-linolenoyl-CoA + 0.0005 docosanoyl-CoA + 0.0005 eicosanoyl-CoA + 0.0012 gamma-linolenoyl-CoA + 0.0005 heneicosanoyl-CoA + 0.0005 heptadecanoyl-CoA + 0.0005 hexacosanoyl-CoA + 0.0005 hexacosenoyl-CoA + 0.0005 lauroyl-CoA + 0.0019 linolenoyl-CoA + 0.0678 linoleoyl-CoA + 0.0056 myristoyl-CoA + 0.0005 nonadecanoyl-CoA + 0.136 oleoyl-CoA + 0.0005 palmitoleoyl-CoA + 0.0678 palmitoyl-CoA + 0.0005 pentadecanoyl-CoA + 0.3553 stearoyl-CoA + 0.0005 tetracosanoyl-CoA + 0.0005 tricosanoyl-CoA + 0.0005 tridecanoyl-CoA → acyl-CoA-LD-PI pool (liver tissue)  (cytosol)
   Evidence: PMID 16137928

46. acyl-CoA-LD-SM pool (liver tissue) formation (MAR00552)
   0.002 (10Z)-heptadecenoyl-CoA + 0.002 (11Z)-docosenoyl-CoA + 0.002 (11Z)-eicosenoyl-CoA + 0.002 (11Z,14Z)-eicosadienoyl-CoA + 0.002 (11Z,14Z,17Z)-eicosatrienoyl-CoA + 0.002 (13Z)-docosenoyl-CoA + 0.002 (13Z)-eicosenoyl-CoA + 0.002 (13Z)-octadecenoyl-CoA + 0.002 (13Z,16Z)-docosadienoyl-CoA + 0.002 (15Z)-tetracosenoyl-CoA + 0.002 (4Z,7Z,10Z,13Z,16Z)-docosapentaenoyl-CoA + 0.003 (4Z,7Z,10Z,13Z,16Z,19Z)-docosahexaenoyl-CoA + 0.002 (5Z,8Z,11Z)-eicosatrienoyl-CoA + 0.0068 (5Z,8Z,11Z,14Z,17Z)-eicosapentaenoyl-CoA + 0.002 (6Z,9Z)-octadecadienoyl-CoA + 0.002 (6Z,9Z,12Z,15Z)-octadecatetraenoyl-CoA + 0.002 (6Z,9Z,12Z,15Z,18Z)-tetracosapentaenoyl-CoA + 0.002 (6Z,9Z,12Z,15Z,18Z,21Z)-tetracosahexaenoyl-CoA + 0.002 (7Z)-octadecenoyl-CoA + 0.002 (7Z)-tetradecenoyl-CoA + 0.002 (7Z,10Z,13Z,16Z)-docosatetraenoyl-CoA + 0.002 (7Z,10Z,13Z,16Z,19Z)-docosapentaenoyl-CoA + 0.002 (8Z,11Z)-eicosadienoyl-CoA + 0.002 (8Z,11Z,14Z,17Z)-eicosatetraenoyl-CoA + 0.002 (9E)-octadecenoyl-CoA + 0.002 (9E)-tetradecenoyl-CoA + 0.002 (9Z,12Z,15Z,18Z)-tetracosatetraenoyl-CoA + 0.002 (9Z,12Z,15Z,18Z,21Z)-tetracosapentaenoyl-CoA + 0.002 10,13,16,19-docosatetraenoyl-CoA + 0.002 10,13,16-docosatrienoyl-CoA + 0.002 12,15,18,21-tetracosatetraenoyl-CoA + 0.002 13,16,19-docosatrienoyl-CoA + 0.002 5-tetradecenoyl-CoA + 0.0358 7-hexadecenoyl-CoA + 0.002 9-eicosenoyl-CoA + 0.002 9-heptadecenoyl-CoA + 0.0136 arachidonoyl-CoA + 0.0453 cis-vaccenoyl-CoA + 0.002 dihomo-gamma-linolenoyl-CoA + 0.002 docosanoyl-CoA + 0.002 eicosanoyl-CoA + 0.002 gamma-linolenoyl-CoA + 0.002 heneicosanoyl-CoA + 0.002 heptadecanoyl-CoA + 0.002 hexacosanoyl-CoA + 0.002 hexacosenoyl-CoA + 0.002 lauroyl-CoA + 0.0075 linolenoyl-CoA + 0.025 linoleoyl-CoA + 0.011 myristoyl-CoA + 0.002 nonadecanoyl-CoA + 0.061 oleoyl-CoA + 0.002 palmitoleoyl-CoA + 0.557 palmitoyl-CoA + 0.002 pentadecanoyl-CoA + 0.138 stearoyl-CoA + 0.002 tetracosanoyl-CoA + 0.002 tricosanoyl-CoA + 0.002 tridecanoyl-CoA → acyl-CoA-LD-SM pool (liver tissue)  (cytosol)
   Evidence: PMID 16137929

47. acyl-CoA-bile-PC pool formation (MAR00553)
   0.0001 (10Z)-heptadecenoyl-CoA + 0.0001 (11Z)-docosenoyl-CoA + 0.0001 (11Z)-eicosenoyl-CoA + 0.0001 (11Z,14Z)-eicosadienoyl-CoA + 0.0001 (11Z,14Z,17Z)-eicosatrienoyl-CoA + 0.0001 (13Z)-docosenoyl-CoA + 0.0001 (13Z)-eicosenoyl-CoA + 0.0001 (13Z)-octadecenoyl-CoA + 0.0001 (13Z,16Z)-docosadienoyl-CoA + 0.0001 (15Z)-tetracosenoyl-CoA + 0.0016 (4Z,7Z,10Z,13Z,16Z)-docosapentaenoyl-CoA + 0.0081 (4Z,7Z,10Z,13Z,16Z,19Z)-docosahexaenoyl-CoA + 0.0001 (5Z,8Z,11Z)-eicosatrienoyl-CoA + 0.0003 (5Z,8Z,11Z,14Z,17Z)-eicosapentaenoyl-CoA + 0.0001 (6Z,9Z)-octadecadienoyl-CoA + 0.0025 (6Z,9Z,12Z,15Z)-octadecatetraenoyl-CoA + 0.0001 (6Z,9Z,12Z,15Z,18Z)-tetracosapentaenoyl-CoA + 0.0001 (6Z,9Z,12Z,15Z,18Z,21Z)-tetracosahexaenoyl-CoA + 0.0001 (7Z)-octadecenoyl-CoA + 0.0001 (7Z)-tetradecenoyl-CoA + 0.0032 (7Z,10Z,13Z,16Z)-docosatetraenoyl-CoA + 0.0018 (7Z,10Z,13Z,16Z,19Z)-docosapentaenoyl-CoA + 0.0001 (8Z,11Z)-eicosadienoyl-CoA + 0.0001 (8Z,11Z,14Z,17Z)-eicosatetraenoyl-CoA + 0.0001 (9E)-octadecenoyl-CoA + 0.0001 (9E)-tetradecenoyl-CoA + 0.0001 (9Z,12Z,15Z,18Z)-tetracosatetraenoyl-CoA + 0.0001 (9Z,12Z,15Z,18Z,21Z)-tetracosapentaenoyl-CoA + 0.0001 10,13,16,19-docosatetraenoyl-CoA + 0.0001 10,13,16-docosatrienoyl-CoA + 0.0001 12,15,18,21-tetracosatetraenoyl-CoA + 0.0001 13,16,19-docosatrienoyl-CoA + 0.0001 5-tetradecenoyl-CoA + 0.0229 7-hexadecenoyl-CoA + 0.0001 9-eicosenoyl-CoA + 0.0001 9-heptadecenoyl-CoA + 0.0521 arachidonoyl-CoA + 0.0217 cis-vaccenoyl-CoA + 0.0023 dihomo-gamma-linolenoyl-CoA + 0.0001 docosanoyl-CoA + 0.0001 eicosanoyl-CoA + 0.003 gamma-linolenoyl-CoA + 0.0001 heneicosanoyl-CoA + 0.0001 heptadecanoyl-CoA + 0.0001 hexacosanoyl-CoA + 0.0001 hexacosenoyl-CoA + 0.0001 lauroyl-CoA + 0.0119 linolenoyl-CoA + 0.281 linoleoyl-CoA + 0.0024 myristoyl-CoA + 0.0001 nonadecanoyl-CoA + 0.4226 oleoyl-CoA + 0.0001 palmitoleoyl-CoA + 0.12 palmitoyl-CoA + 0.0001 pentadecanoyl-CoA + 0.0384 stearoyl-CoA + 0.0001 tetracosanoyl-CoA + 0.0001 tricosanoyl-CoA + 0.0001 tridecanoyl-CoA → acyl-CoA-bile-PC pool  (cytosol)
   Evidence: PMID 3111757

48. cholesterol-ester pool formation and breakdown (MAR10038)
   cholesterol-ester pool ⇌ 0.0004 cholesterol-ester-10,13,16,19-docosa + 0.0004 cholesterol-ester-10,13,16-docosa + 0.0004 cholesterol-ester-10-hepta + 0.0004 cholesterol-ester-11,14,17-eico + 0.0004 cholesterol-ester-11,14-eicosa + 0.0004 cholesterol-ester-11-docose + 0.0004 cholesterol-ester-11-eico + 0.0004 cholesterol-ester-12,15,18,21-tetracosa + 0.0004 cholesterol-ester-13,16,19-doco + 0.0004 cholesterol-ester-13,16-docosa + 0.0004 cholesterol-ester-13-docose + 0.0004 cholesterol-ester-13-eicose + 0.0004 cholesterol-ester-13-octade + 0.0004 cholesterol-ester-15-tetra + 0.0278 cholesterol-ester-4,7,10,13,16,19-doco + 0.0038 cholesterol-ester-4,7,10,13,16-docosa + 0.0116 cholesteryl (5Z,8Z,11Z,14Z,17Z)-eicosapentaenoate + 0.0004 cholesterol-ester-5,8,11-eico + 0.0004 cholesterol-ester-5-tetra + 0.0004 cholesterol-ester-6,9,12,15,18,21-tetra + 0.0004 cholesterol-ester-6,9,12,15,18-tetraco + 0.0025 cholesterol-ester-6,9,12,15-octa + 0.0004 cholesterol-ester-6,9-octa + 0.0059 cholesterol-ester-7,10,13,16,19-docosa + 0.0014 cholesterol-ester-7,10,13,16-docosa + 0.0004 cholesterol-ester-7-hexa + 0.0004 cholesterol-ester-7-octade + 0.0004 cholesterol-ester-7-tetrade + 0.0115 cholesterol-ester-8,11,14,17-eico + 0.0004 cholesterol-ester-8,11-eico + 0.0004 cholesterol-ester-9,12,15,18,21-tetra + 0.0004 cholesterol-ester-9,12,15,18-tetraco + 0.0004 cholesterol-ester-9-eicose + 0.0004 cholesterol-ester-9-heptade + 0.0004 cholesterol-ester-9-octa + 0.0004 cholesterol-ester-9-tetrade + 0.1083 cholesterol-ester-arach + 0.025 cholesterol-ester-cis-vac + 0.0215 cholesterol-ester-dihomo-gamma + 0.0004 cholesterol-ester-docosa + 0.0004 cholesterol-ester-eico + 0.0029 cholesterol-ester-gamma-lin + 0.0004 cholesterol-ester-heneico + 0.0004 cholesterol-ester-hepta + 0.0004 cholesterol-ester-hexacosa + 0.0004 cholesterol-ester-hexecose + 0.0004 cholesterol-ester-laur + 0.1915 cholesterol-ester-lin + 0.0084 cholesterol-ester-linolen + 0.0133 cholesterol-ester-myrist + 0.0004 cholesterol-ester-nanode + 0.1545 cholesterol-ester-ol + 0.222 cholesterol-ester-palm + 0.0219 cholesterol-ester-palmn + 0.0004 cholesterol-ester-penta + 0.1498 cholesterol-ester-stea + 0.0004 cholesterol-ester-tetraco + 0.0004 cholesterol-ester-trico + 0.0004 cholesterol-ester-tridec  (endoplasmic reticulum)